KBase model GCF_000011905.1: Inorganic Ion Transport and Metabolism
Organism: Dehalococcoides mccartyi 195
7 reactions and 10 genes.
The model file names no subsystems; reactions are grouped by the subsystem or pathway that their identifiers have in BiGG, VMH, KEGG or MetaCyc, so a group may be only a fragment of its pathway.

1. Cadmium-translocating P-type ATPase (rxn05516_c0), EC 3.6.3.3, 3.6.3.46, 3.A.3.-.-
   H2O [cytosol] + ATP [cytosol] + Cd2+ [cytosol] => ADP [cytosol] + Phosphate [cytosol] + H+ [cytosol] + Cd2+ [extracellular space]
   Genes: DET_RS04960

2. iron (II) transport via ABC system (rxn05555_c0)
   H2O [cytosol] + ATP [cytosol] + Fe2+ [extracellular space] => ADP [cytosol] + Phosphate [cytosol] + H+ [cytosol] + Fe2+ [cytosol]
   Genes: DET_RS07710 and feoB [DET_RS00585]

3. phosphate-transporting ATPase (rxn05145_c0), EC 3.6.3.27, 3.A.1.7.-, 7.3.2.1
   H2O [cytosol] + ATP [cytosol] + Phosphate [extracellular space] <=> ADP [cytosol] + 2 Phosphate [cytosol] + H+ [cytosol]
   Genes: pstB [DET_RS00820] and DET_RS00795 and pstC [DET_RS00805] and pstA [DET_RS00810]

4. zinc transport via ABC system (rxn05150_c0), EC 3.A.1.15.-, 7.2.2.s
   H2O [cytosol] + ATP [cytosol] + Zn2+ [extracellular space] => ADP [cytosol] + Phosphate [cytosol] + Zn2+ [cytosol] + H+ [cytosol]
   Genes: DET_RS03340 and DET_RS03345 and DET_RS03335

5. ATP phosphohydrolase (ferric-ion-transporting) (rxn05195_c0), EC 3.6.3.30, 7.2.2.e
   H2O [cytosol] + ATP [cytosol] + fe3 [extracellular space] => ADP [cytosol] + Phosphate [cytosol] + H+ [cytosol] + fe3 [cytosol]

6. Mercury (Hg+2) ABC transporter (rxn10343_c0)
   H2O [cytosol] + ATP [cytosol] + Hg2+ [cytosol] => ADP [cytosol] + Phosphate [cytosol] + H+ [cytosol] + Hg2+ [extracellular space]
   Genes: DET_RS04960

7. Hydrogen sulfide oxidation (rxn08688_c0)
   Sulfate + H+ => 2 O2 + H2S  (cytosol)

Genes: DET_RS04960, DET_RS07710, feoB, pstB, DET_RS00795, pstC, pstA, DET_RS03340, DET_RS03345, DET_RS03335